ecModel_batch (SysBioChalmers/EnzymeConstrained_humanModels): Fatty acid biosynthesis (unsaturated)
Organism: Homo sapiens
80 reactions and 8 genes.

1. (arm)
   H+ + malonyl-CoA + oleoyl-CoA => pmet_HMR_2305  (cytosol)
   Genes: ELOVL5 or ELOVL1 or ELOVL6

2. (No1)
   0.00010288 prot_Q9NYP7 [extracellular] + pmet_HMR_2305 [cytosol] => 3-oxo-11-cis-eicosenoyl-CoA [cytosol] + CO2 [cytosol] + CoA [cytosol]
   Genes: ELOVL5

3. (No1)
   3-oxo-11-cis-eicosenoyl-CoA [cytosol] + H+ [cytosol] + NADPH [cytosol] + 4.7893e-05 prot_Q53GQ0 [extracellular] => 3(S)-hydroxy-11-cis-eicosenoyl-CoA [cytosol] + NADP+ [cytosol]
   Genes: HSD17B12

4. (arm)
   3(S)-hydroxy-11-cis-eicosenoyl-CoA => pmet_HMR_2309  (cytosol)
   Genes: HACD3 or HIGD2A or HACD2

5. (No1)
   pmet_HMR_2309 [cytosol] + 6.6138e-11 prot_Q9P035 [extracellular] => H2O [cytosol] + trans,cis-2,11-eicosadienoyl-CoA [cytosol]
   Genes: HACD3

6. (No1)
   H+ [cytosol] + NADPH [cytosol] + trans,cis-2,11-eicosadienoyl-CoA [cytosol] + 0.0016244 prot_Q9NZ01 [extracellular] => (11Z)-eicosenoyl-CoA [cytosol] + NADP+ [cytosol]
   Genes: TECR

7. (arm)
   (11Z)-eicosenoyl-CoA + H+ + malonyl-CoA => pmet_HMR_2315  (cytosol)
   Genes: ELOVL5 or ELOVL1 or ELOVL6

8. (No1)
   0.00010288 prot_Q9NYP7 [extracellular] + pmet_HMR_2315 [cytosol] => 3-oxo-13cis-docosenoyl-CoA [cytosol] + CO2 [cytosol] + CoA [cytosol]
   Genes: ELOVL5

9. (No1)
   3-oxo-13cis-docosenoyl-CoA [cytosol] + H+ [cytosol] + NADPH [cytosol] + 4.7893e-05 prot_Q53GQ0 [extracellular] => 3(S)-hydroxy-13-cis-docosenoyl-CoA [cytosol] + NADP+ [cytosol]
   Genes: HSD17B12

10. (arm)
   3(S)-hydroxy-13-cis-docosenoyl-CoA => pmet_HMR_2319  (cytosol)
   Genes: HACD3 or HIGD2A or HACD2

11. (No1)
   6.6138e-11 prot_Q9P035 [extracellular] + pmet_HMR_2319 [cytosol] => H2O [cytosol] + trans,cis-2,13-docosadienoyl-CoA [cytosol]
   Genes: HACD3

12. (No1)
   H+ [cytosol] + NADPH [cytosol] + trans,cis-2,13-docosadienoyl-CoA [cytosol] + 0.0016244 prot_Q9NZ01 [extracellular] => (13Z)-docosenoyl-CoA [cytosol] + NADP+ [cytosol]
   Genes: TECR

13. (arm)
   (13Z)-docosenoyl-CoA + H+ + malonyl-CoA => pmet_HMR_2324  (cytosol)
   Genes: ELOVL5 or ELOVL1 or ELOVL6

14. (No1)
   0.00010288 prot_Q9NYP7 [extracellular] + pmet_HMR_2324 [cytosol] => 3-oxo-cis-15-tetracosaenoyl-CoA [cytosol] + CO2 [cytosol] + CoA [cytosol]
   Genes: ELOVL5

15. (No1)
   3-oxo-cis-15-tetracosaenoyl-CoA [cytosol] + H+ [cytosol] + NADPH [cytosol] + 4.7893e-05 prot_Q53GQ0 [extracellular] => 3(S)-hydroxy-cis-15-tetracosaenoyl-CoA [cytosol] + NADP+ [cytosol]
   Genes: HSD17B12

16. (arm)
   3(S)-hydroxy-cis-15-tetracosaenoyl-CoA => pmet_HMR_2328  (cytosol)
   Genes: HACD3 or HIGD2A or HACD2

17. (No1)
   6.6138e-11 prot_Q9P035 [extracellular] + pmet_HMR_2328 [cytosol] => H2O [cytosol] + trans,cis-2,15-tetracosadienoyl-CoA [cytosol]
   Genes: HACD3

18. (No1)
   H+ [cytosol] + NADPH [cytosol] + trans,cis-2,15-tetracosadienoyl-CoA [cytosol] + 0.0016244 prot_Q9NZ01 [extracellular] => (15Z)-tetracosenoyl-CoA [cytosol] + NADP+ [cytosol]
   Genes: TECR

19. (arm)
   (15Z)-tetracosenoyl-CoA + H+ + malonyl-CoA => pmet_HMR_2332  (cytosol)
   Genes: ELOVL5 or ELOVL1 or ELOVL6

20. (No1)
   0.00010288 prot_Q9NYP7 [extracellular] + pmet_HMR_2332 [cytosol] => 3-oxo-hexacosenoyl-CoA [cytosol] + CO2 [cytosol] + CoA [cytosol]
   Genes: ELOVL5

21. (No1)
   3-oxo-hexacosenoyl-CoA [cytosol] + H+ [cytosol] + NADPH [cytosol] + 4.7893e-05 prot_Q53GQ0 [extracellular] => 3(S)-hydroxy-hexacosenoyl-CoA [cytosol] + NADP+ [cytosol]
   Genes: HSD17B12

22. (arm)
   3(S)-hydroxy-hexacosenoyl-CoA => pmet_HMR_2336  (cytosol)
   Genes: HACD3 or HIGD2A or HACD2

23. (No1)
   6.6138e-11 prot_Q9P035 [extracellular] + pmet_HMR_2336 [cytosol] => H2O [cytosol] + trans,cis-2,17-hexacosadienoyl-CoA [cytosol]
   Genes: HACD3

24. (No1)
   H+ [cytosol] + NADPH [cytosol] + trans,cis-2,17-hexacosadienoyl-CoA [cytosol] + 0.0016244 prot_Q9NZ01 [extracellular] => hexacosenoyl-CoA [cytosol] + NADP+ [cytosol]
   Genes: TECR

25. (No2)
   6.6138e-11 prot_Q9BW72 [extracellular] + pmet_HMR_2336 [cytosol] => H2O [cytosol] + trans,cis-2,17-hexacosadienoyl-CoA [cytosol]
   Genes: HIGD2A

26. (No3)
   6.6138e-11 prot_Q6Y1H2 [extracellular] + pmet_HMR_2336 [cytosol] => H2O [cytosol] + trans,cis-2,17-hexacosadienoyl-CoA [cytosol]
   Genes: HACD2

27. (No2)
   0.00010288 prot_Q9BW60 [extracellular] + pmet_HMR_2332 [cytosol] => 3-oxo-hexacosenoyl-CoA [cytosol] + CO2 [cytosol] + CoA [cytosol]
   Genes: ELOVL1

28. (No3)
   0.00010288 prot_Q9H5J4 [extracellular] + pmet_HMR_2332 [cytosol] => 3-oxo-hexacosenoyl-CoA [cytosol] + CO2 [cytosol] + CoA [cytosol]
   Genes: ELOVL6

29. (No2)
   6.6138e-11 prot_Q9BW72 [extracellular] + pmet_HMR_2328 [cytosol] => H2O [cytosol] + trans,cis-2,15-tetracosadienoyl-CoA [cytosol]
   Genes: HIGD2A

30. (No3)
   6.6138e-11 prot_Q6Y1H2 [extracellular] + pmet_HMR_2328 [cytosol] => H2O [cytosol] + trans,cis-2,15-tetracosadienoyl-CoA [cytosol]
   Genes: HACD2

31. (No2)
   0.00010288 prot_Q9BW60 [extracellular] + pmet_HMR_2324 [cytosol] => 3-oxo-cis-15-tetracosaenoyl-CoA [cytosol] + CO2 [cytosol] + CoA [cytosol]
   Genes: ELOVL1

32. (No3)
   0.00010288 prot_Q9H5J4 [extracellular] + pmet_HMR_2324 [cytosol] => 3-oxo-cis-15-tetracosaenoyl-CoA [cytosol] + CO2 [cytosol] + CoA [cytosol]
   Genes: ELOVL6

33. (No2)
   6.6138e-11 prot_Q9BW72 [extracellular] + pmet_HMR_2319 [cytosol] => H2O [cytosol] + trans,cis-2,13-docosadienoyl-CoA [cytosol]
   Genes: HIGD2A

34. (No3)
   6.6138e-11 prot_Q6Y1H2 [extracellular] + pmet_HMR_2319 [cytosol] => H2O [cytosol] + trans,cis-2,13-docosadienoyl-CoA [cytosol]
   Genes: HACD2

35. (No2)
   0.00010288 prot_Q9BW60 [extracellular] + pmet_HMR_2315 [cytosol] => 3-oxo-13cis-docosenoyl-CoA [cytosol] + CO2 [cytosol] + CoA [cytosol]
   Genes: ELOVL1

36. (No3)
   0.00010288 prot_Q9H5J4 [extracellular] + pmet_HMR_2315 [cytosol] => 3-oxo-13cis-docosenoyl-CoA [cytosol] + CO2 [cytosol] + CoA [cytosol]
   Genes: ELOVL6

37. (No2)
   pmet_HMR_2309 [cytosol] + 6.6138e-11 prot_Q9BW72 [extracellular] => H2O [cytosol] + trans,cis-2,11-eicosadienoyl-CoA [cytosol]
   Genes: HIGD2A

38. (No3)
   6.6138e-11 prot_Q6Y1H2 [extracellular] + pmet_HMR_2309 [cytosol] => H2O [cytosol] + trans,cis-2,11-eicosadienoyl-CoA [cytosol]
   Genes: HACD2

39. (No2)
   0.00010288 prot_Q9BW60 [extracellular] + pmet_HMR_2305 [cytosol] => 3-oxo-11-cis-eicosenoyl-CoA [cytosol] + CO2 [cytosol] + CoA [cytosol]
   Genes: ELOVL1

40. (No3)
   0.00010288 prot_Q9H5J4 [extracellular] + pmet_HMR_2305 [cytosol] => 3-oxo-11-cis-eicosenoyl-CoA [cytosol] + CO2 [cytosol] + CoA [cytosol]
   Genes: ELOVL6

41. (arm)
   cis-vaccenoyl-CoA + H+ + malonyl-CoA => pmet_HMR_2342  (cytosol)
   Genes: ELOVL5 or ELOVL1 or ELOVL6

42. (No1)
   0.00010288 prot_Q9NYP7 [extracellular] + pmet_HMR_2342 [cytosol] => 3-oxo-13-cis-eicosenoyl-CoA [cytosol] + CO2 [cytosol] + CoA [cytosol]
   Genes: ELOVL5

43. (No1)
   3-oxo-13-cis-eicosenoyl-CoA [cytosol] + H+ [cytosol] + NADPH [cytosol] + 4.7893e-05 prot_Q53GQ0 [extracellular] => 3(S)-hydroxy-13-cis-eicosenoyl-CoA [cytosol] + NADP+ [cytosol]
   Genes: HSD17B12

44. (arm)
   3(S)-hydroxy-13-cis-eicosenoyl-CoA => pmet_HMR_2344  (cytosol)
   Genes: HACD3 or HIGD2A or HACD2

45. (No1)
   6.6138e-11 prot_Q9P035 [extracellular] + pmet_HMR_2344 [cytosol] => H2O [cytosol] + trans,cis-2,13-eicosadienoyl-CoA [cytosol]
   Genes: HACD3

46. (No1)
   H+ [cytosol] + NADPH [cytosol] + trans,cis-2,13-eicosadienoyl-CoA [cytosol] + 0.0016244 prot_Q9NZ01 [extracellular] => (13Z)-eicosenoyl-CoA [cytosol] + NADP+ [cytosol]
   Genes: TECR

47. (No2)
   6.6138e-11 prot_Q9BW72 [extracellular] + pmet_HMR_2344 [cytosol] => H2O [cytosol] + trans,cis-2,13-eicosadienoyl-CoA [cytosol]
   Genes: HIGD2A

48. (No3)
   6.6138e-11 prot_Q6Y1H2 [extracellular] + pmet_HMR_2344 [cytosol] => H2O [cytosol] + trans,cis-2,13-eicosadienoyl-CoA [cytosol]
   Genes: HACD2

49. (No2)
   0.00010288 prot_Q9BW60 [extracellular] + pmet_HMR_2342 [cytosol] => 3-oxo-13-cis-eicosenoyl-CoA [cytosol] + CO2 [cytosol] + CoA [cytosol]
   Genes: ELOVL1

50. (No3)
   0.00010288 prot_Q9H5J4 [extracellular] + pmet_HMR_2342 [cytosol] => 3-oxo-13-cis-eicosenoyl-CoA [cytosol] + CO2 [cytosol] + CoA [cytosol]
   Genes: ELOVL6

51. (arm)
   (7Z)-octadecenoyl-CoA + H+ + malonyl-CoA => pmet_HMR_2347  (cytosol)
   Genes: ELOVL5 or ELOVL1 or ELOVL6

52. (No1)
   0.00010288 prot_Q9NYP7 [extracellular] + pmet_HMR_2347 [cytosol] => 3-oxo-9-cis-eicosenoyl-CoA [cytosol] + CO2 [cytosol] + CoA [cytosol]
   Genes: ELOVL5

53. (No1)
   3-oxo-9-cis-eicosenoyl-CoA [cytosol] + H+ [cytosol] + NADPH [cytosol] + 4.7893e-05 prot_Q53GQ0 [extracellular] => 3(S)-hydroxy-9-cis-eicosenoyl-CoA [cytosol] + NADP+ [cytosol]
   Genes: HSD17B12

54. (arm)
   3(S)-hydroxy-9-cis-eicosenoyl-CoA => pmet_HMR_2349  (cytosol)
   Genes: HACD3 or HIGD2A or HACD2

55. (No1)
   6.6138e-11 prot_Q9P035 [extracellular] + pmet_HMR_2349 [cytosol] => H2O [cytosol] + trans,cis-2,9-eicosadienoyl-CoA [cytosol]
   Genes: HACD3

56. (No1)
   H+ [cytosol] + NADPH [cytosol] + trans,cis-2,9-eicosadienoyl-CoA [cytosol] + 0.0016244 prot_Q9NZ01 [extracellular] => 9-eicosenoyl-CoA [cytosol] + NADP+ [cytosol]
   Genes: TECR

57. (arm)
   9-eicosenoyl-CoA + H+ + malonyl-CoA => pmet_HMR_2353  (cytosol)
   Genes: ELOVL5 or ELOVL1 or ELOVL6

58. (No1)
   0.00010288 prot_Q9NYP7 [extracellular] + pmet_HMR_2353 [cytosol] => 3-oxo-11cis-docosenoyl-CoA [cytosol] + CO2 [cytosol] + CoA [cytosol]
   Genes: ELOVL5

59. (No1)
   3-oxo-11cis-docosenoyl-CoA [cytosol] + H+ [cytosol] + NADPH [cytosol] + 4.7893e-05 prot_Q53GQ0 [extracellular] => 3(S)-hydroxy-11-cis-docosenoyl-CoA [cytosol] + NADP+ [cytosol]
   Genes: HSD17B12

60. (arm)
   3(S)-hydroxy-11-cis-docosenoyl-CoA => pmet_HMR_2355  (cytosol)
   Genes: HACD3 or HIGD2A or HACD2

61. (No1)
   6.6138e-11 prot_Q9P035 [extracellular] + pmet_HMR_2355 [cytosol] => H2O [cytosol] + trans,cis-2,11-docosadienoyl-CoA [cytosol]
   Genes: HACD3

62. (No1)
   H+ [cytosol] + NADPH [cytosol] + trans,cis-2,11-docosadienoyl-CoA [cytosol] + 0.0016244 prot_Q9NZ01 [extracellular] => (11Z)-docosenoyl-CoA [cytosol] + NADP+ [cytosol]
   Genes: TECR

63. (No2)
   6.6138e-11 prot_Q9BW72 [extracellular] + pmet_HMR_2355 [cytosol] => H2O [cytosol] + trans,cis-2,11-docosadienoyl-CoA [cytosol]
   Genes: HIGD2A

64. (No3)
   6.6138e-11 prot_Q6Y1H2 [extracellular] + pmet_HMR_2355 [cytosol] => H2O [cytosol] + trans,cis-2,11-docosadienoyl-CoA [cytosol]
   Genes: HACD2

65. (No2)
   0.00010288 prot_Q9BW60 [extracellular] + pmet_HMR_2353 [cytosol] => 3-oxo-11cis-docosenoyl-CoA [cytosol] + CO2 [cytosol] + CoA [cytosol]
   Genes: ELOVL1

66. (No3)
   0.00010288 prot_Q9H5J4 [extracellular] + pmet_HMR_2353 [cytosol] => 3-oxo-11cis-docosenoyl-CoA [cytosol] + CO2 [cytosol] + CoA [cytosol]
   Genes: ELOVL6

67. (No2)
   6.6138e-11 prot_Q9BW72 [extracellular] + pmet_HMR_2349 [cytosol] => H2O [cytosol] + trans,cis-2,9-eicosadienoyl-CoA [cytosol]
   Genes: HIGD2A

68. (No3)
   6.6138e-11 prot_Q6Y1H2 [extracellular] + pmet_HMR_2349 [cytosol] => H2O [cytosol] + trans,cis-2,9-eicosadienoyl-CoA [cytosol]
   Genes: HACD2

69. (No2)
   0.00010288 prot_Q9BW60 [extracellular] + pmet_HMR_2347 [cytosol] => 3-oxo-9-cis-eicosenoyl-CoA [cytosol] + CO2 [cytosol] + CoA [cytosol]
   Genes: ELOVL1

70. (No3)
   0.00010288 prot_Q9H5J4 [extracellular] + pmet_HMR_2347 [cytosol] => 3-oxo-9-cis-eicosenoyl-CoA [cytosol] + CO2 [cytosol] + CoA [cytosol]
   Genes: ELOVL6

71. (arm)
   (6Z,9Z)-octadecadienoyl-CoA + H+ + malonyl-CoA => pmet_HMR_2361  (cytosol)
   Genes: ELOVL5 or ELOVL1 or ELOVL6

72. (No1)
   0.00010288 prot_Q9NYP7 [extracellular] + pmet_HMR_2361 [cytosol] => 3-oxo-eicosadienoyl-CoA [cytosol] + CO2 [cytosol] + CoA [cytosol]
   Genes: ELOVL5

73. (No1)
   3-oxo-eicosadienoyl-CoA [cytosol] + H+ [cytosol] + NADPH [cytosol] + 4.7893e-05 prot_Q53GQ0 [extracellular] => 3(S)-hydroxy-3-oxo-eicosadienoyl-CoA [cytosol] + NADP+ [cytosol]
   Genes: HSD17B12

74. (arm)
   3(S)-hydroxy-3-oxo-eicosadienoyl-CoA => pmet_HMR_2363  (cytosol)
   Genes: HACD3 or HIGD2A or HACD2

75. (No1)
   6.6138e-11 prot_Q9P035 [extracellular] + pmet_HMR_2363 [cytosol] => H2O [cytosol] + trans,cis-2,8,11-eicosatrienoyl-CoA [cytosol]
   Genes: HACD3

76. (No1)
   H+ [cytosol] + NADPH [cytosol] + trans,cis-2,8,11-eicosatrienoyl-CoA [cytosol] + 0.0016244 prot_Q9NZ01 [extracellular] => (8Z,11Z)-eicosadienoyl-CoA [cytosol] + NADP+ [cytosol]
   Genes: TECR

77. (No2)
   6.6138e-11 prot_Q9BW72 [extracellular] + pmet_HMR_2363 [cytosol] => H2O [cytosol] + trans,cis-2,8,11-eicosatrienoyl-CoA [cytosol]
   Genes: HIGD2A

78. (No3)
   6.6138e-11 prot_Q6Y1H2 [extracellular] + pmet_HMR_2363 [cytosol] => H2O [cytosol] + trans,cis-2,8,11-eicosatrienoyl-CoA [cytosol]
   Genes: HACD2

79. (No2)
   0.00010288 prot_Q9BW60 [extracellular] + pmet_HMR_2361 [cytosol] => 3-oxo-eicosadienoyl-CoA [cytosol] + CO2 [cytosol] + CoA [cytosol]
   Genes: ELOVL1

80. (No3)
   0.00010288 prot_Q9H5J4 [extracellular] + pmet_HMR_2361 [cytosol] => 3-oxo-eicosadienoyl-CoA [cytosol] + CO2 [cytosol] + CoA [cytosol]
   Genes: ELOVL6

Genes: ELOVL5, ELOVL1, ELOVL6, HSD17B12, HACD3, HIGD2A, HACD2, TECR